Serinicoccus-marinus (paromita98/RECONSTRUCTION-OF-GENOME-SCALE-METABOLIC-MODEL): 3,8-divinyl-chlorophyllide a biosynthesis I (aerobic, light-dependent)
Organism: Serinicoccus marinus
4 reactions and 1 gene.

reaction | equation | compartment | EC | gene rule | PMID
rxn02288_c0: Uroporphyrinogen-III carboxy-lyase | 4 H+ + UroporphyrinogenIII → 4 CO2 + CoproporphyrinogenIII | cytosol | 4.1.1.37 | NZ_CP043808_1_1521223_1520195 | -
rxn02303_c0: Coproporphyrinogen:oxygen oxidoreductase(decarboxylating) | 2 H+ + O2 + CoproporphyrinogenIII → 2 H2O + 2 CO2 + ProtoporphyrinogenIX | cytosol | 1.3.3.3 | - | -
rxn12220_c0: coproporphyrinogen oxidase | 2 H+ + 2 O2 + CoproporphyrinogenIII → 2 CO2 + 2 H2O2 + ProtoporphyrinogenIX | cytosol | 1.3.3.3 | - | -
rxn03384_c0: Uroporphyrinogen I carboxy-lyase | 4 H+ + UroporphyrinogenI → 4 CO2 + CoproporphyrinogenI | cytosol | 4.1.1.37 | NZ_CP043808_1_1521223_1520195 | -